SRR9206170.asm1 (Gibbons-Lab/2021_microbiome_course_data): Pyrimidine metabolism
Organism: an organism or community that the file does not name
18 reactions and 6 genes.
The model file names no subsystems; reactions are grouped by the subsystem or pathway that their identifiers have in BiGG, VMH, KEGG or MetaCyc, so a group may be only a fragment of its pathway.

1. DATP:uridine 5'-phosphotransferase, EC 2.7.1.48
   DATP + Uridine -> DADP + H+ + UMP  (cytosol)
   Genes: k141_615_19

2. DCMP deaminase, EC 3.5.4.12
   DCMP + H2O + H+ -> DUMP + Ammonium  (cytosol)
   Genes: k141_390_11 or k141_723_5

3. DCTP:uridine 5'-phosphotransferase, EC 2.7.1.48
   DCTP + Uridine -> DCDP + H+ + UMP  (cytosol)
   Genes: k141_615_19

4. DGTP:uridine 5'-phosphotransferase, EC 2.7.1.48
   DGTP + Uridine -> DGDP + H+ + UMP  (cytosol)
   Genes: k141_615_19

5. Dihydropyrimidinase, EC 3.5.2.2
   5,6-dihydrouracil + H2O -> N-Carbamoyl-beta-alanine + H+  (cytosol)
   Genes: k141_447_3

6. DTTP:uridine 5'-phosphotransferase, EC 2.7.1.48
   DTTP + Uridine -> DTDP + H+ + UMP  (cytosol)
   Genes: k141_615_19

7. DUTP:uridine 5'-phosphotransferase, EC 2.7.1.48
   DUTP + Uridine -> DUDP + H+ + UMP  (cytosol)
   Genes: k141_615_19

8. DUTP:cytidine 5'-phosphotransferase, EC 2.7.1.48
   Cytidine + DUTP <-> CMP + DUDP + H+  (cytosol)
   Genes: k141_615_19

9. Pyrimidine-nucleoside phosphorylase (cytosine), EC 2.4.2.2
   Cytosine + Alpha-D-Ribose 1-phosphate <-> Cytidine + Phosphate  (cytosol)

10. DATP:cytidine 5'-phosphotransferase, EC 2.7.1.48
   Cytidine + DATP -> CMP + DADP + H+  (cytosol)
   Genes: k141_615_19

11. DCTP:cytidine 5'-phosphotransferase, EC 2.7.1.48
   Cytidine + DCTP -> CMP + DCDP + H+  (cytosol)
   Genes: k141_615_19

12. DGTP:cytidine 5'-phosphotransferase, EC 2.7.1.48
   Cytidine + DGTP -> CMP + DGDP + H+  (cytosol)
   Genes: k141_615_19

13. DTTP:cytidine 5'-phosphotransferase, EC 2.7.1.48
   Cytidine + DTTP -> CMP + DTDP + H+  (cytosol)
   Genes: k141_615_19

14. ITP:cytidine 5'-phosphotransferase, EC 2.7.1.48
   Cytidine + ITP -> CMP + H+ + IDP  (cytosol)
   Genes: k141_323_35 or k141_615_19

15. Pyruvate kinase(5), EC 2.7.1.40
   H+ + IDP + Phosphoenolpyruvate -> ITP + Pyruvate  (cytosol)
   Genes: k141_423_25

16. Uridine kinase (ITP:Uridine), EC 2.7.1.48
   ITP + Uridine -> H+ + IDP + UMP  (cytosol)
   Genes: k141_323_35 or k141_615_19

17. UTP:cytidine 5'-phosphotransferase, EC 2.7.1.48
   Cytidine + UTP -> CMP + H+ + UDP  (cytosol)
   Genes: k141_615_19

18. UTP:uridine 5'-phosphotransferase, EC 2.7.1.48
   Uridine + UTP -> H+ + UDP + UMP  (cytosol)
   Genes: k141_615_19

Genes: k141_615_19, k141_390_11, k141_723_5, k141_447_3, k141_323_35, k141_423_25